Path2Models BMID000000142215: D-Alanine metabolism
Organism: Listeria monocytogenes L312
4 reactions and 5 genes.
The model assigns no subsystems; reactions are grouped by the KEGG pathway of their KEGG reaction, so a group may be only a fragment of its pathway. Arrows are two-way because the pipeline did not curate directions.

reaction | equation | compartment | EC | gene rule | PMID
MNXR614_i: D-alanine:D-alanine ligase (ADP-forming) | H(+) + D-alanyl-D-alanine + ADP + phosphate <-> 2 D-alanine zwitterion + ATP | intracellular | 6.3.2.4 | LMOL312_0855 | -
MNXR629_i: D-Alanine:2-oxoglutarate aminotransferase | pyruvate + D-glutamate <-> D-alanine zwitterion + 2-oxoglutarate | intracellular | 2.6.1.21 | LMOL312_1621 | -
MNXR626_i: alanine racemase | D-alanine zwitterion <-> L-alanine zwitterion | intracellular | 5.1.1.1 | LMOL312_0886 | -
MNXR6700_i: D-Alanine:poly(ribitol phosphate) ligase (AMP-forming) | H(+) + diphosphate(3-) + AMP + O-D-alanyl-poly(ribitol phosphate) <-> D-alanine zwitterion + poly(ribitol phosphate) + ATP | intracellular | 6.1.1.13 | LMOL312_0972 or LMOL312_0974 | -